One subsystem of SGB_021 (petemeng/metagenomics-best-practices), a genome-scale metabolic model of an organism or community that the file does not name: 8 reactions and 3 genes.

1. L-Glutamate 5-semialdehyde:NAD+ oxidoreductase, EC 1.2.1.88
   H2O + NAD + L-Glutamate5-semialdehyde => 2 H+ + NADH + L-Glutamate  (cytosol)
   Genes: SGB_021__k141_15625_26 or SGB_021__k141_40548_2 or SGB_021__k141_45155_50

2. L-glutamate 5-semialdehyde dehydratase (spontaneous)
   L-Glutamate5-semialdehyde => H2O + H+ + 1-Pyrroline-5-carboxylate  (cytosol)

3. (S)-1-pyrroline-5-carboxylate:NAD+ oxidoreductase, EC 1.2.1.88
   2 H2O + NAD + 1-Pyrroline-5-carboxylate => H+ + NADH + L-Glutamate  (cytosol)
   Genes: SGB_021__k141_15625_26 or SGB_021__k141_40548_2 or SGB_021__k141_45155_50

4. (S)-1-pyrroline-5-carboxylate:NADP+ oxidoreductase, EC 1.2.1.88
   2 H2O + NADP + 1-Pyrroline-5-carboxylate => H+ + NADPH + L-Glutamate  (cytosol)
   Genes: SGB_021__k141_15625_26 or SGB_021__k141_40548_2 or SGB_021__k141_45155_50

5. L-1-Pyrroline-3-hydroxy-5-carboxylate:NAD+ oxidoreductase, EC 1.2.1.88
   2 H2O + NAD + 3-Hydroxy-L-1-pyrroline-5-carboxylate <=> H+ + NADH + 4-Hydroxy-L-glutamate  (cytosol)
   Genes: SGB_021__k141_15625_26 or SGB_021__k141_40548_2 or SGB_021__k141_45155_50

6. L-1-Pyrroline-3-hydroxy-5-carboxylate:NADP+ oxidoreductase, EC 1.2.1.88
   2 H2O + NADP + 3-Hydroxy-L-1-pyrroline-5-carboxylate <=> H+ + NADPH + 4-Hydroxy-L-glutamate  (cytosol)
   Genes: SGB_021__k141_15625_26 or SGB_021__k141_40548_2 or SGB_021__k141_45155_50

7. L-erythro-4-Hydroxyglutamate:NAD+ oxidoreductase, EC 1.2.1.88
   2 H+ + NADH + 4-Hydroxy-L-glutamate <=> H2O + NAD + L-4-Hydroxyglutamatesemialdehyde  (cytosol)
   Genes: SGB_021__k141_15625_26 or SGB_021__k141_40548_2 or SGB_021__k141_45155_50

8. proline oxidase, EC 1.5.5.2
   L-Proline + Ubiquinone-8 => H+ + 1-Pyrroline-5-carboxylate + Ubiquinol-8  (cytosol)
   Genes: SGB_021__k141_15625_26

Genes: SGB_021__k141_15625_26, SGB_021__k141_40548_2, SGB_021__k141_45155_50

Subsystem: L-proline degradation I